A KEGG organism pathway
Organism: Levilactobacillus brevis KB290 (Prokaryotes > Bacteria > Bacilli > Levilactobacillus)
Genes are placed on KEGG's reference pathway by orthology. The organism may not use every step.
Only part of this genome's gene assignments is listed here.

[Reaction sequence 1 (genes listed for only part of it)]
Step 1: alpha-D-Glucose => alpha-D-Glucose 6-phosphate. ATP + alpha-D-Glucose <=> ADP + alpha-D-Glucose 6-phosphate (R01786, EC 2.7.1.2). Catalysed by glucokinase: LVISKB_0974.
Step 2: alpha-D-Glucose 6-phosphate => D-Glucose 1-phosphate. D-Glucose 1-phosphate <=> alpha-D-Glucose 6-phosphate (R00959, EC 5.4.2.2). Catalysed by phosphoglucomutase: LVISKB_1891.
Step 3: D-Glucose 1-phosphate => UDP-glucose. Reaction R00289.

[Further reactions]
- UDP-N-acetyl-alpha-D-glucosamine => UDP-N-acetyl-3-(1-carboxyvinyl)-D-glucosamine. Phosphoenolpyruvate + UDP-N-acetyl-alpha-D-glucosamine <=> UDP-N-acetyl-3-(1-carboxyvinyl)-D-glucosamine + Orthophosphate (R00660, EC 2.5.1.7). Catalysed by UDP-N-acetylglucosamine 1-carboxyvinyltransferase: LVISKB_0790.
- dTDP-4-oxo-6-deoxy-D-glucose <=> dTDP-4-dehydro-beta-L-rhamnose (R06514, EC 5.1.3.13). Catalysed by dTDP-4-dehydrorhamnose 3,5-epimerase: LVISKB_1574.
- alpha-D-Galactose => alpha-D-Galactose 1-phosphate. ATP + alpha-D-Galactose <=> ADP + alpha-D-Galactose 1-phosphate (R01092, EC 2.7.1.6). Catalysed by galactokinase: LVISKB_1888.
- alpha-D-Glucose 6-phosphate <=> D-Fructose 6-phosphate (R13199, EC 5.3.1.9). Catalysed by glucose-6-phosphate isomerase: LVISKB_0754.

This pathway is Biosynthesis of nucleotide sugars - Levilactobacillus brevis KB290.
KEGG pathway lbk01250
Class: Pathway map

[Modules complete in this genome]
- UDP-Glc biosynthesis, Glc => UDP-Glc (M00549)
- UDP-Gal biosynthesis, Gal => UDP-Gal (M00554)
- dTDP-L-Rha biosynthesis, Glc-1P => dTDP-L-Rha (M00793)
- UDP-MurNAc biosynthesis, Fru-6P => UDP-MurNAc (M00995)
